Valine, leucine, and isoleucine metabolism in Homo sapiens
Subsystem of ecModel_batch (SysBioChalmers/EnzymeConstrained_humanModels), a genome-scale metabolic model of Homo sapiens. It holds 189 reactions and 74 genes.

1. 3-Hydroxyisobutyryl Coenzyme A Hydrolase, Mitochondrial (3HBCOAHLm), EC 3.1.2.4
   H2O + (S)-3-Hydroxyisobutyryl Coenzyme A => 3-hydroxyisobutyrate + CoA + H+  (mitochondria)

2. (arm) (arm_HMR_3757)
   3-hydroxyisobutyrate + NAD+ => pmet_HMR_3757  (mitochondria)
   Genes: HSD17B10 or HIBADH or HADH

3. (No1) (HMR_3757No1)
   1.5288e-07 prot_Q99714 [extracellular] + pmet_HMR_3757 [mitochondria] => 2-methyl-3-oxopropanoate [mitochondria] + H+ [mitochondria] + NADH [mitochondria]
   Genes: HSD17B10

4. (No1) (HMR_3761No1)
   2-methyl-3-oxopropanoate [mitochondria] + CoA [mitochondria] + NAD+ [mitochondria] + 2.2046e-05 prot_Q02252 [extracellular] => (R)-methylmalonyl-CoA [mitochondria] + H+ [mitochondria] + NADH [mitochondria]
   Genes: ALDH6A1

5. (No1) (HMR_3215No1)
   (R)-methylmalonyl-CoA [mitochondria] + 7.0323e-05 prot_P22033 [extracellular] => succinyl-CoA [mitochondria]
   Genes: MMUT

6. (No1) (HMR_3795No1)
   2-methyl-3-oxopropanoate [mitochondria] + CoA [mitochondria] + NAD+ [mitochondria] + 2.2046e-05 prot_Q02252 [extracellular] => CO2 [mitochondria] + NADH [mitochondria] + propanoyl-CoA [mitochondria]
   Genes: ALDH6A1

7. (No1) (HMR_3208No1)
   ATP [mitochondria] + HCO3- [mitochondria] + propanoyl-CoA [mitochondria] + 0.00013889 prot_P05165 [extracellular] + 0.00013889 prot_P05166 [extracellular] => ADP [mitochondria] + H+ [mitochondria] + methylmalonyl-CoA [mitochondria] + Pi [mitochondria]
   Genes: PCCB and PCCA

8. (S)-Methylmalonyl Coenzyme A Hydrolase (r0571), EC 3.1.2.17
   H2O + methylmalonyl-CoA => CoA + H+ + methylmalonate  (mitochondria)

9. (S)-Methylmalonyl Coenzyme A Hydrolase (reversible) (r0571_REV), EC 3.1.2.17
   CoA + H+ + methylmalonate => H2O + methylmalonyl-CoA  (mitochondria)

10. (No1) (HMR_3213No1)
   methylmalonyl-CoA [mitochondria] + 1.1574e-06 prot_Q96PE7 [extracellular] => (R)-methylmalonyl-CoA [mitochondria]
   Genes: MCEE

11. (No1) (HMR_8787No1)
   H+ [mitochondria] + methylmalonyl-CoA [mitochondria] + 2.0576e-06 prot_O95822 [extracellular] => CO2 [mitochondria] + propanoyl-CoA [mitochondria]
   Genes: MLYCD

12. (No1) (HMR_3211No1)
   propanoyl-CoA [mitochondria] + ubiquinone [mitochondria] + 1.4468e-05 prot_P11310 [extracellular] => acrylyl-CoA [mitochondria] + ubiquinol [mitochondria]
   Genes: ACADM

13. (arm) (arm_HMR_3796)
   AMP + H+ + propanoyl-CoA => pmet_HMR_3796  (mitochondria)
   Genes: ACSS3 or ACSS2 or ACSS1

14. (No1) (HMR_3796No1)
   2.9551e-08 prot_Q9H6R3 [extracellular] + pmet_HMR_3796 [mitochondria] => CoA [mitochondria] + propinol adenylate [mitochondria]
   Genes: ACSS3

15. (reversible) (arm) (arm_HMR_3796_REV)
   CoA + propinol adenylate => pmet_HMR_3796_REV  (mitochondria)
   Genes: ACSS3 or ACSS2 or ACSS1

16. (reversible) (No1) (HMR_3796_REVNo1)
   1.917e-06 prot_Q9H6R3 [extracellular] + pmet_HMR_3796_REV [mitochondria] => AMP [mitochondria] + H+ [mitochondria] + propanoyl-CoA [mitochondria]
   Genes: ACSS3

17. (reversible) (No2) (HMR_3796_REVNo2)
   1.917e-06 prot_Q9NR19 [extracellular] + pmet_HMR_3796_REV [mitochondria] => AMP [mitochondria] + H+ [mitochondria] + propanoyl-CoA [mitochondria]
   Genes: ACSS2

18. (reversible) (No3) (HMR_3796_REVNo3)
   1.917e-06 prot_Q9NUB1 [extracellular] + pmet_HMR_3796_REV [mitochondria] => AMP [mitochondria] + H+ [mitochondria] + propanoyl-CoA [mitochondria]
   Genes: ACSS1

19. (No2) (HMR_3796No2)
   2.9551e-08 prot_Q9NR19 [extracellular] + pmet_HMR_3796 [mitochondria] => CoA [mitochondria] + propinol adenylate [mitochondria]
   Genes: ACSS2

20. (No3) (HMR_3796No3)
   2.9551e-08 prot_Q9NUB1 [extracellular] + pmet_HMR_3796 [mitochondria] => CoA [mitochondria] + propinol adenylate [mitochondria]
   Genes: ACSS1

21. (No1) (HMR_3763No1)
   CoA [mitochondria] + H+ [mitochondria] + methylmalonate [mitochondria] + 2.2046e-05 prot_Q02252 [extracellular] => (R)-methylmalonyl-CoA [mitochondria] + H2O [mitochondria]
   Genes: ALDH6A1

22. (No1) (HMR_8088No1)
   2-methyl-3-oxopropanoate [mitochondria] + glutamate [mitochondria] + 9.5238e-06 prot_P80404 [extracellular] => AKG [mitochondria] + L-3-amino-isobutanoate [mitochondria]
   Genes: ABAT

23. (No1) (HMR_3744No1)
   AKG [mitochondria] + valine [mitochondria] + 2.2474e-07 prot_O15382 [extracellular] => 3-methyl-2-oxobutyrate [mitochondria] + glutamate [mitochondria]
   Genes: BCAT2

24. (No1) (HMR_3748No1)
   3-methyl-2-oxobutyrate [mitochondria] + CoA [mitochondria] + NAD+ [mitochondria] + 2.9551e-05 prot_P12694 [extracellular] + 2.9551e-05 prot_P21953 [extracellular] + 2.9551e-05 prot_Q6ZNR0 [extracellular] => CO2 [mitochondria] + isobutyryl-CoA [mitochondria] + NADH [mitochondria]
   Genes: BCKDHB and TMEM91 and BCKDHA

25. (arm) (arm_HMR_3751)
   isobutyryl-CoA + ubiquinone => pmet_HMR_3751  (mitochondria)
   Genes: ACADS or ACADSB

26. (No1) (HMR_3751No1)
   6.825e-06 prot_P16219 [extracellular] + pmet_HMR_3751 [mitochondria] => methacrylyl-CoA [mitochondria] + ubiquinol [mitochondria]
   Genes: ACADS

27. (No1) (HMR_3753No1)
   H2O [mitochondria] + methacrylyl-CoA [mitochondria] + 4.9017e-08 prot_P30084 [extracellular] + 4.9017e-08 prot_P40939 [extracellular] + 4.9017e-08 prot_Q08426 [extracellular] => 3-hydroxyisobutyryl-CoA [mitochondria]
   Genes: HADHA and EHHADH and ECHS1

28. (No1) (HMR_3755No1)
   3-hydroxyisobutyryl-CoA [mitochondria] + H2O [mitochondria] + 3.1211e-06 prot_Q6NVY1 [extracellular] => 3-hydroxyisobutyrate [mitochondria] + CoA [mitochondria] + H+ [mitochondria]
   Genes: HIBCH

29. (No2) (HMR_3751No2)
   6.825e-06 prot_P45954 [extracellular] + pmet_HMR_3751 [mitochondria] => methacrylyl-CoA [mitochondria] + ubiquinol [mitochondria]
   Genes: ACADSB

30. (reversible) (No1) (HMR_6417_REVNo1)
   dihydrolipoamide [mitochondria] + isobutyryl-CoA [mitochondria] + 6.2749e-06 prot_P11182 [extracellular] => CoA [mitochondria] + S-(2-methylpropanoyl)-dihydrolipoamide [mitochondria]
   Genes: DBT

31. (No1) (HMR_6417No1)
   CoA [mitochondria] + S-(2-methylpropanoyl)-dihydrolipoamide [mitochondria] + 6.2749e-06 prot_P11182 [extracellular] => dihydrolipoamide [mitochondria] + isobutyryl-CoA [mitochondria]
   Genes: DBT

32. (No1) (HMR_6416No1)
   3-methyl-2-oxobutyrate [mitochondria] + H+ [mitochondria] + lipoamide [mitochondria] + 2.9551e-05 prot_P12694 [extracellular] + 2.9551e-05 prot_P21953 [extracellular] + 2.9551e-05 prot_Q6ZNR0 [extracellular] => CO2 [mitochondria] + S-(2-methylpropanoyl)-dihydrolipoamide [mitochondria]
   Genes: BCKDHB and TMEM91 and BCKDHA

33. (arm) (arm_HMR_3792)
   2-methyl-3-oxopropanoate + glutamate => pmet_HMR_3792  (mitochondria)
   Genes: AGXT2 or ABAT

34. (No1) (HMR_3792No1)
   6.1728e-06 prot_Q9BYV1 [extracellular] + pmet_HMR_3792 [mitochondria] => AKG [mitochondria] + D-3-amino-isobutanoate [mitochondria]
   Genes: AGXT2

35. (No1) (HMR_3778No1)
   AKG [mitochondria] + isoleucine [mitochondria] + 2.2474e-07 prot_O15382 [extracellular] => 2-oxo-3-methylvalerate [mitochondria] + glutamate [mitochondria]
   Genes: BCAT2

36. (No1) (HMR_6419No1)
   2-oxo-3-methylvalerate [mitochondria] + H+ [mitochondria] + lipoamide [mitochondria] + 2.9551e-05 prot_P12694 [extracellular] + 2.9551e-05 prot_P21953 [extracellular] + 2.9551e-05 prot_Q6ZNR0 [extracellular] => CO2 [mitochondria] + S-(2-methylbutanoyl)-dihydrolipoamide [mitochondria]
   Genes: BCKDHB and TMEM91 and BCKDHA

37. (No1) (HMR_6420No1)
   CoA [mitochondria] + S-(2-methylbutanoyl)-dihydrolipoamide [mitochondria] + 6.2749e-06 prot_P11182 [extracellular] => 2-methylbutyryl-CoA [mitochondria] + dihydrolipoamide [mitochondria]
   Genes: DBT

38. (arm) (arm_HMR_3783)
   2-methylbutyryl-CoA + ubiquinone => pmet_HMR_3783  (mitochondria)
   Genes: ACADS or ACADSB

39. (No1) (HMR_3783No1)
   6.825e-06 prot_P16219 [extracellular] + pmet_HMR_3783 [mitochondria] => tiglyl-CoA [mitochondria] + ubiquinol [mitochondria]
   Genes: ACADS

40. (No1) (HMR_3785No1)
   H2O [mitochondria] + tiglyl-CoA [mitochondria] + 4.9017e-08 prot_P30084 [extracellular] + 4.9017e-08 prot_P40939 [extracellular] + 4.9017e-08 prot_Q08426 [extracellular] => (S)-3-hydroxy-2-methylbutyryl-CoA [mitochondria]
   Genes: HADHA and EHHADH and ECHS1

41. Formation of 2-Methyl-3-Hydroxy-Butyrate (2M3HBUc)
   (S)-3-hydroxy-2-methylbutyryl-CoA + H2O => CoA + H+ + 2-Methyl-3-Hydroxy-Butyrate  (mitochondria)

42. (arm) (arm_HMR_3823)
   (S)-3-hydroxy-2-methylbutyryl-CoA + NAD+ => pmet_HMR_3823  (mitochondria)
   Genes: HSD17B10 or HADH

43. (No1) (HMR_3823No1)
   1.5288e-07 prot_Q99714 [extracellular] + pmet_HMR_3823 [mitochondria] => 2-methylacetoacetyl-CoA [mitochondria] + H+ [mitochondria] + NADH [mitochondria]
   Genes: HSD17B10

44. (No1) (HMR_3206No1)
   2-methylacetoacetyl-CoA [mitochondria] + CoA [mitochondria] + 1.8769e-05 prot_P40939 [extracellular] + 1.8769e-05 prot_P42765 [extracellular] + 1.8769e-05 prot_P55084 [extracellular] => acetyl-CoA [mitochondria] + propanoyl-CoA [mitochondria]
   Genes: HADHA and HADHB and ACAA2

45. Acetylation of Isoleucine (ACILEm)
   acetyl-CoA + isoleucine => CoA + H+ + Acetyl Isoleucine (Chemspider Id: 9964364)  (mitochondria)

46. Acetylation of Leucine (ACLEUm)
   acetyl-CoA + leucine => CoA + H+ + N-Acetylleucine  (mitochondria)

47. (reversible) (arm) (arm_HMR_3823_REV)
   2-methylacetoacetyl-CoA + H+ + NADH => pmet_HMR_3823_REV  (mitochondria)
   Genes: HSD17B10 or HADH

48. (reversible) (No1) (HMR_3823_REVNo1)
   5.4466e-07 prot_Q99714 [extracellular] + pmet_HMR_3823_REV [mitochondria] => (S)-3-hydroxy-2-methylbutyryl-CoA [mitochondria] + NAD+ [mitochondria]
   Genes: HSD17B10

49. (reversible) (No2) (HMR_3823_REVNo2)
   5.4466e-07 prot_Q16836 [extracellular] + pmet_HMR_3823_REV [mitochondria] => (S)-3-hydroxy-2-methylbutyryl-CoA [mitochondria] + NAD+ [mitochondria]
   Genes: HADH

50. (No2) (HMR_3823No2)
   1.5288e-07 prot_Q16836 [extracellular] + pmet_HMR_3823 [mitochondria] => 2-methylacetoacetyl-CoA [mitochondria] + H+ [mitochondria] + NADH [mitochondria]
   Genes: HADH

51. (reversible) (No1) (HMR_6926_REVNo1)
   ATP [mitochondria] + HCO3- [mitochondria] + tiglyl-CoA [mitochondria] + 6.9444e-05 prot_Q96RQ3 [extracellular] + 6.9444e-05 prot_Q9HCC0 [extracellular] => 2-methylglutaconyl-CoA [mitochondria] + ADP [mitochondria] + H+ [mitochondria] + Pi [mitochondria]
   Genes: MCCC1 and MCCC2

52. (No1) (HMR_6926No1)
   2-methylglutaconyl-CoA [mitochondria] + ADP [mitochondria] + H+ [mitochondria] + Pi [mitochondria] + 6.9444e-05 prot_Q96RQ3 [extracellular] + 6.9444e-05 prot_Q9HCC0 [extracellular] => ATP [mitochondria] + HCO3- [mitochondria] + tiglyl-CoA [mitochondria]
   Genes: MCCC1 and MCCC2

53. (No1) (HMR_3773No1)
   3-methylcrotonyl-CoA [mitochondria] + ATP [mitochondria] + HCO3- [mitochondria] + 6.9444e-05 prot_Q96RQ3 [extracellular] + 6.9444e-05 prot_Q9HCC0 [extracellular] => 3-methylglutaconyl-CoA [mitochondria] + ADP [mitochondria] + H+ [mitochondria] + Pi [mitochondria]
   Genes: MCCC1 and MCCC2

54. Formation of 3-Methyl-Glutaconate (3MGLUTACc)
   3-methylglutaconyl-CoA + H2O => CoA + H+ + 3-Methyl-Glutaconate  (mitochondria)

55. (No1) (HMR_3775No1)
   3-methylglutaconyl-CoA [mitochondria] + H2O [mitochondria] + 2.0129e-06 prot_Q13825 [extracellular] => HMG-CoA [mitochondria]
   Genes: AUH

56. (reversible) (No1) (HMR_3775_REVNo1)
   HMG-CoA [mitochondria] + 4.085e-05 prot_Q13825 [extracellular] => 3-methylglutaconyl-CoA [mitochondria] + H2O [mitochondria]
   Genes: AUH

57. (reversible) (arm) (arm_HMR_3783_REV)
   tiglyl-CoA + ubiquinol => pmet_HMR_3783_REV  (mitochondria)
   Genes: ACADS or ACADSB

58. (reversible) (No1) (HMR_3783_REVNo1)
   6.825e-06 prot_P16219 [extracellular] + pmet_HMR_3783_REV [mitochondria] => 2-methylbutyryl-CoA [mitochondria] + ubiquinone [mitochondria]
   Genes: ACADS

59. (reversible) (No2) (HMR_3783_REVNo2)
   6.825e-06 prot_P45954 [extracellular] + pmet_HMR_3783_REV [mitochondria] => 2-methylbutyryl-CoA [mitochondria] + ubiquinone [mitochondria]
   Genes: ACADSB

60. (reversible) (No1) (HMR_6927_REVNo1)
   2-methylglutaconyl-CoA [mitochondria] + H2O [mitochondria] + 6.9444e-05 prot_Q96RQ3 [extracellular] + 6.9444e-05 prot_Q9HCC0 [extracellular] => 2-methylglutaconic acid [mitochondria] + CoA [mitochondria] + H+ [mitochondria]
   Genes: MCCC1 and MCCC2

61. (No1) (HMR_6927No1)
   2-methylglutaconic acid [mitochondria] + CoA [mitochondria] + H+ [mitochondria] + 6.9444e-05 prot_Q96RQ3 [extracellular] + 6.9444e-05 prot_Q9HCC0 [extracellular] => 2-methylglutaconyl-CoA [mitochondria] + H2O [mitochondria]
   Genes: MCCC1 and MCCC2

62. (No2) (HMR_3783No2)
   6.825e-06 prot_P45954 [extracellular] + pmet_HMR_3783 [mitochondria] => tiglyl-CoA [mitochondria] + ubiquinol [mitochondria]
   Genes: ACADSB

63. (No1) (HMR_3780No1)
   2-oxo-3-methylvalerate [mitochondria] + CoA [mitochondria] + NAD+ [mitochondria] + 2.9551e-05 prot_P12694 [extracellular] + 2.9551e-05 prot_P21953 [extracellular] + 2.9551e-05 prot_Q6ZNR0 [extracellular] => 2-methylbutyryl-CoA [mitochondria] + CO2 [mitochondria] + NADH [mitochondria]
   Genes: BCKDHB and TMEM91 and BCKDHA

64. (No1) (HMR_3765No1)
   AKG [mitochondria] + leucine [mitochondria] + 2.2474e-07 prot_O15382 [extracellular] => 4-methyl-2-oxopentanoate [mitochondria] + glutamate [mitochondria]
   Genes: BCAT2

65. (No1) (HMR_6421No1)
   4-methyl-2-oxopentanoate [mitochondria] + H+ [mitochondria] + lipoamide [mitochondria] + 2.9551e-05 prot_P12694 [extracellular] + 2.9551e-05 prot_P21953 [extracellular] + 2.9551e-05 prot_Q6ZNR0 [extracellular] => CO2 [mitochondria] + S-(3-methylbutanoyl)-dihydrolipoamide [mitochondria]
   Genes: BCKDHB and TMEM91 and BCKDHA

66. (No1) (HMR_6422No1)
   CoA [mitochondria] + S-(3-methylbutanoyl)-dihydrolipoamide [mitochondria] + 6.2749e-06 prot_P11182 [extracellular] => dihydrolipoamide [mitochondria] + isovaleryl-CoA [mitochondria]
   Genes: DBT

67. (reversible) (No1) (HMR_3769_REVNo1)
   isovaleryl-CoA [mitochondria] + ubiquinone [mitochondria] + 2.7778e-05 prot_P26440 [extracellular] => 3-methylcrotonyl-CoA [mitochondria] + ubiquinol [mitochondria]
   Genes: IVD

68. (No1) (HMR_3769No1)
   3-methylcrotonyl-CoA [mitochondria] + ubiquinol [mitochondria] + 2.7778e-05 prot_P26440 [extracellular] => isovaleryl-CoA [mitochondria] + ubiquinone [mitochondria]
   Genes: IVD

69. (No1) (HMR_3767No1)
   4-methyl-2-oxopentanoate [mitochondria] + CoA [mitochondria] + NAD+ [mitochondria] + 2.9551e-05 prot_P12694 [extracellular] + 2.9551e-05 prot_P21953 [extracellular] + 2.9551e-05 prot_Q6ZNR0 [extracellular] => CO2 [mitochondria] + isovaleryl-CoA [mitochondria] + NADH [mitochondria]
   Genes: BCKDHB and TMEM91 and BCKDHA

70. (reversible) (No1) (HMR_8088_REVNo1)
   AKG [mitochondria] + L-3-amino-isobutanoate [mitochondria] + 9.5238e-06 prot_P80404 [extracellular] => 2-methyl-3-oxopropanoate [mitochondria] + glutamate [mitochondria]
   Genes: ABAT

71. (arm) (arm_HMR_3759)
   2-methyl-3-oxopropanoate + H2O + NAD+ => pmet_HMR_3759  (mitochondria)
   Genes: ALDH3A2 or ALDH2 or ALDH1B1 or AOX1 or ALDH9A1 or ALDH7A1

72. (No1) (HMR_3759No1)
   7.9365e-05 prot_P51648 [extracellular] + pmet_HMR_3759 [mitochondria] => 2 H+ [mitochondria] + methylmalonate [mitochondria] + NADH [mitochondria]
   Genes: ALDH3A2

73. (No2) (HMR_3759No2)
   7.9365e-05 prot_P05091 [extracellular] + pmet_HMR_3759 [mitochondria] => 2 H+ [mitochondria] + methylmalonate [mitochondria] + NADH [mitochondria]
   Genes: ALDH2

74. (No3) (HMR_3759No3)
   7.9365e-05 prot_P30837 [extracellular] + pmet_HMR_3759 [mitochondria] => 2 H+ [mitochondria] + methylmalonate [mitochondria] + NADH [mitochondria]
   Genes: ALDH1B1

75. (No4) (HMR_3759No4)
   9.2593e-06 prot_Q06278 [extracellular] + pmet_HMR_3759 [mitochondria] => 2 H+ [mitochondria] + methylmalonate [mitochondria] + NADH [mitochondria]
   Genes: AOX1

76. (No5) (HMR_3759No5)
   7.9365e-05 prot_P49189 [extracellular] + pmet_HMR_3759 [mitochondria] => 2 H+ [mitochondria] + methylmalonate [mitochondria] + NADH [mitochondria]
   Genes: ALDH9A1

77. (No6) (HMR_3759No6)
   7.9365e-05 prot_P49419 [extracellular] + pmet_HMR_3759 [mitochondria] => 2 H+ [mitochondria] + methylmalonate [mitochondria] + NADH [mitochondria]
   Genes: ALDH7A1

78. (reversible) (arm) (arm_HMR_3792_REV)
   AKG + D-3-amino-isobutanoate => pmet_HMR_3792_REV  (mitochondria)
   Genes: AGXT2 or ABAT

79. (reversible) (No1) (HMR_3792_REVNo1)
   6.1728e-06 prot_Q9BYV1 [extracellular] + pmet_HMR_3792_REV [mitochondria] => 2-methyl-3-oxopropanoate [mitochondria] + glutamate [mitochondria]
   Genes: AGXT2

80. (reversible) (No2) (HMR_3792_REVNo2)
   9.5238e-06 prot_P80404 [extracellular] + pmet_HMR_3792_REV [mitochondria] => 2-methyl-3-oxopropanoate [mitochondria] + glutamate [mitochondria]
   Genes: ABAT

81. (No2) (HMR_3792No2)
   9.5238e-06 prot_P80404 [extracellular] + pmet_HMR_3792 [mitochondria] => AKG [mitochondria] + D-3-amino-isobutanoate [mitochondria]
   Genes: ABAT

82. (No2) (HMR_3757No2)
   pmet_HMR_3757 [mitochondria] + 1.8396e-05 prot_P31937 [extracellular] => 2-methyl-3-oxopropanoate [mitochondria] + H+ [mitochondria] + NADH [mitochondria]
   Genes: HIBADH

83. (No3) (HMR_3757No3)
   1.5288e-07 prot_Q16836 [extracellular] + pmet_HMR_3757 [mitochondria] => 2-methyl-3-oxopropanoate [mitochondria] + H+ [mitochondria] + NADH [mitochondria]
   Genes: HADH

84. Glycine N-Acyltransferase, Phenylacetate (PHACGLYc), EC 2.3.1.13
   glycine + phenylacetyl-CoA => CoA + H+ + Phenylacetylglycine_phacgly  (cytosol)

85. Formation of 3-Hydroxy-3-Methyl-Glutarate (3H3MGLTc)
   H2O + HMG-CoA => CoA + H+ + 3-Hydroxy-3-Methyl-Glutarate  (cytosol)

86. Formation of 3-Methyl-Glutarate (3MGLUTRc)
   H+ + NADPH + 3-Methyl-Glutaconate => NADP+ + 3-Methyl-Glutarate  (cytosol)

87. Formation of 3-Hydroxy-Isovalerate (3HIVAcm)
   H2O + 3-Hydroxyisovaleryl Coenzyme A => CoA + H+ + 3-Hydroxyisovaleric Acid  (mitochondria)

88. (No1) (HMR_3747No1)
   AKG [cytosol] + valine [cytosol] + 2.2474e-07 prot_P54687 [extracellular] => 3-methyl-2-oxobutyrate [cytosol] + glutamate [cytosol]
   Genes: BCAT1

89. Formation of 2-Hydroxy-Isovalerate (arm) (arm_2HIVc)
   3-methyl-2-oxobutyrate + H+ + NADH => pmet_2HIVc  (cytosol)
   Genes: (LDHB and LDHA) or LDHB or LDHA or UEVLD or LDHC or LDHAL6A or LDHAL6B

90. Formation of 2-Hydroxy-Isovalerate (No1) (2HIVcNo1)
   1.0415e-06 prot_P07195 [extracellular] + 1.0415e-06 prot_P00338 [extracellular] + pmet_2HIVc [cytosol] => NAD+ [cytosol] + 2-Hydroxy-Isovalerate [cytosol]
   Genes: LDHB and LDHA

91. Formation of 2-Hydroxy-Isovalerate (reversible) (arm) (arm_2HIVc_REV)
   NAD+ + 2-Hydroxy-Isovalerate => pmet_2HIVc_REV  (cytosol)
   Genes: (LDHB and LDHA) or LDHB or LDHA or UEVLD or LDHC or LDHAL6A or LDHAL6B

92. Formation of 2-Hydroxy-Isovalerate (reversible) (No1) (2HIVc_REVNo1)
   4.6296e-06 prot_P07195 [extracellular] + 4.6296e-06 prot_P00338 [extracellular] + pmet_2HIVc_REV [cytosol] => 3-methyl-2-oxobutyrate [cytosol] + H+ [cytosol] + NADH [cytosol]
   Genes: LDHB and LDHA

93. Formation of 2-Hydroxy-Isovalerate (reversible) (No2) (2HIVc_REVNo2)
   4.6296e-06 prot_P07195 [extracellular] + pmet_2HIVc_REV [cytosol] => 3-methyl-2-oxobutyrate [cytosol] + H+ [cytosol] + NADH [cytosol]
   Genes: LDHB

94. Formation of 2-Hydroxy-Isovalerate (reversible) (No3) (2HIVc_REVNo3)
   4.6296e-06 prot_P00338 [extracellular] + pmet_2HIVc_REV [cytosol] => 3-methyl-2-oxobutyrate [cytosol] + H+ [cytosol] + NADH [cytosol]
   Genes: LDHA

95. Formation of 2-Hydroxy-Isovalerate (reversible) (No4) (2HIVc_REVNo4)
   4.6296e-06 prot_Q8IX04 [extracellular] + pmet_2HIVc_REV [cytosol] => 3-methyl-2-oxobutyrate [cytosol] + H+ [cytosol] + NADH [cytosol]
   Genes: UEVLD

96. Formation of 2-Hydroxy-Isovalerate (reversible) (No5) (2HIVc_REVNo5)
   4.6296e-06 prot_P07864 [extracellular] + pmet_2HIVc_REV [cytosol] => 3-methyl-2-oxobutyrate [cytosol] + H+ [cytosol] + NADH [cytosol]
   Genes: LDHC

97. Formation of 2-Hydroxy-Isovalerate (reversible) (No6) (2HIVc_REVNo6)
   4.6296e-06 prot_Q6ZMR3 [extracellular] + pmet_2HIVc_REV [cytosol] => 3-methyl-2-oxobutyrate [cytosol] + H+ [cytosol] + NADH [cytosol]
   Genes: LDHAL6A

98. Formation of 2-Hydroxy-Isovalerate (reversible) (No7) (2HIVc_REVNo7)
   4.6296e-06 prot_Q9BYZ2 [extracellular] + pmet_2HIVc_REV [cytosol] => 3-methyl-2-oxobutyrate [cytosol] + H+ [cytosol] + NADH [cytosol]
   Genes: LDHAL6B

99. Formation of 2-Hydroxy-Isovalerate (No2) (2HIVcNo2)
   1.0415e-06 prot_P07195 [extracellular] + pmet_2HIVc [cytosol] => NAD+ [cytosol] + 2-Hydroxy-Isovalerate [cytosol]
   Genes: LDHB

100. Formation of 2-Hydroxy-Isovalerate (No3) (2HIVcNo3)
   1.0415e-06 prot_P00338 [extracellular] + pmet_2HIVc [cytosol] => NAD+ [cytosol] + 2-Hydroxy-Isovalerate [cytosol]
   Genes: LDHA

101. Formation of 2-Hydroxy-Isovalerate (No4) (2HIVcNo4)
   1.0415e-06 prot_Q8IX04 [extracellular] + pmet_2HIVc [cytosol] => NAD+ [cytosol] + 2-Hydroxy-Isovalerate [cytosol]
   Genes: UEVLD

102. Formation of 2-Hydroxy-Isovalerate (No5) (2HIVcNo5)
   1.0415e-06 prot_P07864 [extracellular] + pmet_2HIVc [cytosol] => NAD+ [cytosol] + 2-Hydroxy-Isovalerate [cytosol]
   Genes: LDHC

103. Formation of 2-Hydroxy-Isovalerate (No6) (2HIVcNo6)
   1.0415e-06 prot_Q6ZMR3 [extracellular] + pmet_2HIVc [cytosol] => NAD+ [cytosol] + 2-Hydroxy-Isovalerate [cytosol]
   Genes: LDHAL6A

104. Formation of 2-Hydroxy-Isovalerate (No7) (2HIVcNo7)
   1.0415e-06 prot_Q9BYZ2 [extracellular] + pmet_2HIVc [cytosol] => NAD+ [cytosol] + 2-Hydroxy-Isovalerate [cytosol]
   Genes: LDHAL6B

105. (No1) (HMR_3777No1)
   AKG [cytosol] + isoleucine [cytosol] + 2.2474e-07 prot_P54687 [extracellular] => 2-oxo-3-methylvalerate [cytosol] + glutamate [cytosol]
   Genes: BCAT1

106. Formation of 2-Hydroxy-3-Methyl-Valerate (arm) (arm_2H3MVc)
   2-oxo-3-methylvalerate + H+ + NADH => pmet_2H3MVc  (cytosol)
   Genes: (LDHB and LDHA) or LDHB or LDHA or UEVLD or LDHC or LDHAL6A or LDHAL6B

107. Formation of 2-Hydroxy-3-Methyl-Valerate (No1) (2H3MVcNo1)
   1.0415e-06 prot_P07195 [extracellular] + 1.0415e-06 prot_P00338 [extracellular] + pmet_2H3MVc [cytosol] => NAD+ [cytosol] + 2-Hydroxy-3-Methyl-Valerate [cytosol]
   Genes: LDHB and LDHA

108. Formation of 2-Hydroxy-3-Methyl-Valerate (reversible) (arm) (arm_2H3MVc_REV)
   NAD+ + 2-Hydroxy-3-Methyl-Valerate => pmet_2H3MVc_REV  (cytosol)
   Genes: (LDHB and LDHA) or LDHB or LDHA or UEVLD or LDHC or LDHAL6A or LDHAL6B

109. Formation of 2-Hydroxy-3-Methyl-Valerate (reversible) (No1) (2H3MVc_REVNo1)
   4.6296e-06 prot_P07195 [extracellular] + 4.6296e-06 prot_P00338 [extracellular] + pmet_2H3MVc_REV [cytosol] => 2-oxo-3-methylvalerate [cytosol] + H+ [cytosol] + NADH [cytosol]
   Genes: LDHB and LDHA

110. Formation of 2-Hydroxy-3-Methyl-Valerate (reversible) (No2) (2H3MVc_REVNo2)
   4.6296e-06 prot_P07195 [extracellular] + pmet_2H3MVc_REV [cytosol] => 2-oxo-3-methylvalerate [cytosol] + H+ [cytosol] + NADH [cytosol]
   Genes: LDHB

111. Formation of 2-Hydroxy-3-Methyl-Valerate (reversible) (No3) (2H3MVc_REVNo3)
   4.6296e-06 prot_P00338 [extracellular] + pmet_2H3MVc_REV [cytosol] => 2-oxo-3-methylvalerate [cytosol] + H+ [cytosol] + NADH [cytosol]
   Genes: LDHA

112. Formation of 2-Hydroxy-3-Methyl-Valerate (reversible) (No4) (2H3MVc_REVNo4)
   4.6296e-06 prot_Q8IX04 [extracellular] + pmet_2H3MVc_REV [cytosol] => 2-oxo-3-methylvalerate [cytosol] + H+ [cytosol] + NADH [cytosol]
   Genes: UEVLD

113. Formation of 2-Hydroxy-3-Methyl-Valerate (reversible) (No5) (2H3MVc_REVNo5)
   4.6296e-06 prot_P07864 [extracellular] + pmet_2H3MVc_REV [cytosol] => 2-oxo-3-methylvalerate [cytosol] + H+ [cytosol] + NADH [cytosol]
   Genes: LDHC

114. Formation of 2-Hydroxy-3-Methyl-Valerate (reversible) (No6) (2H3MVc_REVNo6)
   4.6296e-06 prot_Q6ZMR3 [extracellular] + pmet_2H3MVc_REV [cytosol] => 2-oxo-3-methylvalerate [cytosol] + H+ [cytosol] + NADH [cytosol]
   Genes: LDHAL6A

115. Formation of 2-Hydroxy-3-Methyl-Valerate (reversible) (No7) (2H3MVc_REVNo7)
   4.6296e-06 prot_Q9BYZ2 [extracellular] + pmet_2H3MVc_REV [cytosol] => 2-oxo-3-methylvalerate [cytosol] + H+ [cytosol] + NADH [cytosol]
   Genes: LDHAL6B

116. Formation of 2-Hydroxy-3-Methyl-Valerate (No2) (2H3MVcNo2)
   1.0415e-06 prot_P07195 [extracellular] + pmet_2H3MVc [cytosol] => NAD+ [cytosol] + 2-Hydroxy-3-Methyl-Valerate [cytosol]
   Genes: LDHB

117. Formation of 2-Hydroxy-3-Methyl-Valerate (No3) (2H3MVcNo3)
   1.0415e-06 prot_P00338 [extracellular] + pmet_2H3MVc [cytosol] => NAD+ [cytosol] + 2-Hydroxy-3-Methyl-Valerate [cytosol]
   Genes: LDHA

118. Formation of 2-Hydroxy-3-Methyl-Valerate (No4) (2H3MVcNo4)
   1.0415e-06 prot_Q8IX04 [extracellular] + pmet_2H3MVc [cytosol] => NAD+ [cytosol] + 2-Hydroxy-3-Methyl-Valerate [cytosol]
   Genes: UEVLD

119. Formation of 2-Hydroxy-3-Methyl-Valerate (No5) (2H3MVcNo5)
   1.0415e-06 prot_P07864 [extracellular] + pmet_2H3MVc [cytosol] => NAD+ [cytosol] + 2-Hydroxy-3-Methyl-Valerate [cytosol]
   Genes: LDHC

120. Formation of 2-Hydroxy-3-Methyl-Valerate (No6) (2H3MVcNo6)
   1.0415e-06 prot_Q6ZMR3 [extracellular] + pmet_2H3MVc [cytosol] => NAD+ [cytosol] + 2-Hydroxy-3-Methyl-Valerate [cytosol]
   Genes: LDHAL6A

121. Formation of 2-Hydroxy-3-Methyl-Valerate (No7) (2H3MVcNo7)
   1.0415e-06 prot_Q9BYZ2 [extracellular] + pmet_2H3MVc [cytosol] => NAD+ [cytosol] + 2-Hydroxy-3-Methyl-Valerate [cytosol]
   Genes: LDHAL6B

122. (arm) (arm_HMR_4797)
   2-methyl-3-oxopropanoate + H2O + NAD+ => pmet_HMR_4797  (cytosol)
   Genes: ALDH3A2 or ALDH2 or ALDH1B1 or ALDH9A1 or ALDH7A1

123. (No1) (HMR_4797No1)
   7.9365e-05 prot_P51648 [extracellular] + pmet_HMR_4797 [cytosol] => 2 H+ [cytosol] + methylmalonate [cytosol] + NADH [cytosol]
   Genes: ALDH3A2

124. (No2) (HMR_4797No2)
   7.9365e-05 prot_P05091 [extracellular] + pmet_HMR_4797 [cytosol] => 2 H+ [cytosol] + methylmalonate [cytosol] + NADH [cytosol]
   Genes: ALDH2

125. (No3) (HMR_4797No3)
   7.9365e-05 prot_P30837 [extracellular] + pmet_HMR_4797 [cytosol] => 2 H+ [cytosol] + methylmalonate [cytosol] + NADH [cytosol]
   Genes: ALDH1B1

126. (No4) (HMR_4797No4)
   7.9365e-05 prot_P49189 [extracellular] + pmet_HMR_4797 [cytosol] => 2 H+ [cytosol] + methylmalonate [cytosol] + NADH [cytosol]
   Genes: ALDH9A1

127. (No5) (HMR_4797No5)
   7.9365e-05 prot_P49419 [extracellular] + pmet_HMR_4797 [cytosol] => 2 H+ [cytosol] + methylmalonate [cytosol] + NADH [cytosol]
   Genes: ALDH7A1

128. (No1) (HMR_6923No1)
   AKG [cytosol] + leucine [cytosol] + 2.2474e-07 prot_P54687 [extracellular] => 4-methyl-2-oxopentanoate [cytosol] + glutamate [cytosol]
   Genes: BCAT1

129. (arm) (arm_HMR_6924)
   4-methyl-2-oxopentanoate + O2 => pmet_HMR_6924  (cytosol)
   Genes: ALOXE3 or ALOX12B or IDO2

130. (No1) (HMR_6924No1)
   pmet_HMR_6924 [cytosol] + 6.6138e-11 prot_Q9BYJ1 [extracellular] => beta-hydroxy-beta-methylbutyrate [cytosol] + CO2 [cytosol]
   Genes: ALOXE3

131. (No2) (HMR_6924No2)
   pmet_HMR_6924 [cytosol] + 2.1204e-05 prot_O75342 [extracellular] => beta-hydroxy-beta-methylbutyrate [cytosol] + CO2 [cytosol]
   Genes: ALOX12B

132. (No3) (HMR_6924No3)
   pmet_HMR_6924 [cytosol] + 2.1204e-05 prot_Q6ZQW0 [extracellular] => beta-hydroxy-beta-methylbutyrate [cytosol] + CO2 [cytosol]
   Genes: IDO2

133. (arm) (arm_HMR_6925)
   4-methyl-2-oxopentanoate + H+ + NADH => pmet_HMR_6925  (cytosol)
   Genes: HSD17B14 or HSD3B7 or DHRS2 or HTATIP2 or RDH10 or MDH1B or RDH12 or CBR4 or CTBP1 or RDH13 or BDH2 or HSD11B1L or SDR9C7 or SDR16C5 or HSD11B2 or SDR42E2 or SDR42E1 or WWOX or AKR1C1 or ADH5 or AKR1B10 or HSD17B11 or AKR1C4 or HSD17B8 or AKR1B15 or RDH14

134. (No1) (HMR_6925No1)
   5.4466e-07 prot_Q9BPX1 [extracellular] + pmet_HMR_6925 [cytosol] => alpha-hydroxyisocaproic acid [cytosol] + NAD+ [cytosol]
   Genes: HSD17B14

135. (reversible) (arm) (arm_HMR_6925_REV)
   alpha-hydroxyisocaproic acid + NAD+ => pmet_HMR_6925_REV  (cytosol)
   Genes: HSD17B14 or HSD3B7 or DHRS2 or HTATIP2 or RDH10 or MDH1B or RDH12 or CBR4 or CTBP1 or RDH13 or BDH2 or HSD11B1L or SDR9C7 or SDR16C5 or HSD11B2 or SDR42E2 or SDR42E1 or WWOX or AKR1C1 or ADH5 or AKR1B10 or HSD17B11 or AKR1C4 or HSD17B8 or AKR1B15 or RDH14

136. (reversible) (No1) (HMR_6925_REVNo1)
   1.5288e-07 prot_Q9BPX1 [extracellular] + pmet_HMR_6925_REV [cytosol] => 4-methyl-2-oxopentanoate [cytosol] + H+ [cytosol] + NADH [cytosol]
   Genes: HSD17B14

137. (reversible) (No2) (HMR_6925_REVNo2)
   0.0015753 prot_Q9H2F3 [extracellular] + pmet_HMR_6925_REV [cytosol] => 4-methyl-2-oxopentanoate [cytosol] + H+ [cytosol] + NADH [cytosol]
   Genes: HSD3B7

138. (reversible) (No3) (HMR_6925_REVNo3)
   1.5288e-07 prot_Q13268 [extracellular] + pmet_HMR_6925_REV [cytosol] => 4-methyl-2-oxopentanoate [cytosol] + H+ [cytosol] + NADH [cytosol]
   Genes: DHRS2

139. (reversible) (No4) (HMR_6925_REVNo4)
   1.5288e-07 prot_Q9BUP3 [extracellular] + pmet_HMR_6925_REV [cytosol] => 4-methyl-2-oxopentanoate [cytosol] + H+ [cytosol] + NADH [cytosol]
   Genes: HTATIP2

140. (reversible) (No5) (HMR_6925_REVNo5)
   0.1634 prot_Q8IZV5 [extracellular] + pmet_HMR_6925_REV [cytosol] => 4-methyl-2-oxopentanoate [cytosol] + H+ [cytosol] + NADH [cytosol]
   Genes: RDH10

141. (reversible) (No6) (HMR_6925_REVNo6)
   1.5288e-07 prot_Q5I0G3 [extracellular] + pmet_HMR_6925_REV [cytosol] => 4-methyl-2-oxopentanoate [cytosol] + H+ [cytosol] + NADH [cytosol]
   Genes: MDH1B

142. (reversible) (No7) (HMR_6925_REVNo7)
   1.5288e-07 prot_Q96NR8 [extracellular] + pmet_HMR_6925_REV [cytosol] => 4-methyl-2-oxopentanoate [cytosol] + H+ [cytosol] + NADH [cytosol]
   Genes: RDH12

143. (reversible) (No8) (HMR_6925_REVNo8)
   1.5288e-07 prot_Q8N4T8 [extracellular] + pmet_HMR_6925_REV [cytosol] => 4-methyl-2-oxopentanoate [cytosol] + H+ [cytosol] + NADH [cytosol]
   Genes: CBR4

144. (reversible) (No9) (HMR_6925_REVNo9)
   1.5288e-07 prot_Q13363 [extracellular] + pmet_HMR_6925_REV [cytosol] => 4-methyl-2-oxopentanoate [cytosol] + H+ [cytosol] + NADH [cytosol]
   Genes: CTBP1

145. (reversible) (No10) (HMR_6925_REVNo10)
   1.5288e-07 prot_Q8NBN7 [extracellular] + pmet_HMR_6925_REV [cytosol] => 4-methyl-2-oxopentanoate [cytosol] + H+ [cytosol] + NADH [cytosol]
   Genes: RDH13

146. (reversible) (No11) (HMR_6925_REVNo11)
   7.716e-07 prot_Q9BUT1 [extracellular] + pmet_HMR_6925_REV [cytosol] => 4-methyl-2-oxopentanoate [cytosol] + H+ [cytosol] + NADH [cytosol]
   Genes: BDH2

147. (reversible) (No12) (HMR_6925_REVNo12)
   1.5288e-07 prot_Q7Z5J1 [extracellular] + pmet_HMR_6925_REV [cytosol] => 4-methyl-2-oxopentanoate [cytosol] + H+ [cytosol] + NADH [cytosol]
   Genes: HSD11B1L

148. (reversible) (No13) (HMR_6925_REVNo13)
   1.5288e-07 prot_Q8NEX9 [extracellular] + pmet_HMR_6925_REV [cytosol] => 4-methyl-2-oxopentanoate [cytosol] + H+ [cytosol] + NADH [cytosol]
   Genes: SDR9C7

149. (reversible) (No14) (HMR_6925_REVNo14)
   0.013889 prot_Q8N3Y7 [extracellular] + pmet_HMR_6925_REV [cytosol] => 4-methyl-2-oxopentanoate [cytosol] + H+ [cytosol] + NADH [cytosol]
   Genes: SDR16C5

150. (reversible) (No15) (HMR_6925_REVNo15)
   1.5288e-07 prot_P80365 [extracellular] + pmet_HMR_6925_REV [cytosol] => 4-methyl-2-oxopentanoate [cytosol] + H+ [cytosol] + NADH [cytosol]
   Genes: HSD11B2

151. (reversible) (No16) (HMR_6925_REVNo16)
   1.5288e-07 prot_A6NKP2 [extracellular] + pmet_HMR_6925_REV [cytosol] => 4-methyl-2-oxopentanoate [cytosol] + H+ [cytosol] + NADH [cytosol]
   Genes: SDR42E2

152. (reversible) (No17) (HMR_6925_REVNo17)
   1.5288e-07 prot_Q8WUS8 [extracellular] + pmet_HMR_6925_REV [cytosol] => 4-methyl-2-oxopentanoate [cytosol] + H+ [cytosol] + NADH [cytosol]
   Genes: SDR42E1

153. (reversible) (No18) (HMR_6925_REVNo18)
   1.5288e-07 prot_Q9NZC7 [extracellular] + pmet_HMR_6925_REV [cytosol] => 4-methyl-2-oxopentanoate [cytosol] + H+ [cytosol] + NADH [cytosol]
   Genes: WWOX

154. (reversible) (No19) (HMR_6925_REVNo19)
   0.00047483 prot_Q04828 [extracellular] + pmet_HMR_6925_REV [cytosol] => 4-methyl-2-oxopentanoate [cytosol] + H+ [cytosol] + NADH [cytosol]
   Genes: AKR1C1

155. (reversible) (No20) (HMR_6925_REVNo20)
   1.5288e-07 prot_P11766 [extracellular] + pmet_HMR_6925_REV [cytosol] => 4-methyl-2-oxopentanoate [cytosol] + H+ [cytosol] + NADH [cytosol]
   Genes: ADH5

156. (reversible) (No21) (HMR_6925_REVNo21)
   1.5288e-07 prot_O60218 [extracellular] + pmet_HMR_6925_REV [cytosol] => 4-methyl-2-oxopentanoate [cytosol] + H+ [cytosol] + NADH [cytosol]
   Genes: AKR1B10

157. (reversible) (No22) (HMR_6925_REVNo22)
   4.7893e-05 prot_Q8NBQ5 [extracellular] + pmet_HMR_6925_REV [cytosol] => 4-methyl-2-oxopentanoate [cytosol] + H+ [cytosol] + NADH [cytosol]
   Genes: HSD17B11

158. (reversible) (No23) (HMR_6925_REVNo23)
   1.5288e-07 prot_P17516 [extracellular] + pmet_HMR_6925_REV [cytosol] => 4-methyl-2-oxopentanoate [cytosol] + H+ [cytosol] + NADH [cytosol]
   Genes: AKR1C4

159. (reversible) (No24) (HMR_6925_REVNo24)
   0.00098155 prot_Q92506 [extracellular] + pmet_HMR_6925_REV [cytosol] => 4-methyl-2-oxopentanoate [cytosol] + H+ [cytosol] + NADH [cytosol]
   Genes: HSD17B8

160. (reversible) (No25) (HMR_6925_REVNo25)
   4.7893e-05 prot_C9JRZ8 [extracellular] + pmet_HMR_6925_REV [cytosol] => 4-methyl-2-oxopentanoate [cytosol] + H+ [cytosol] + NADH [cytosol]
   Genes: AKR1B15

161. (reversible) (No26) (HMR_6925_REVNo26)
   1.5288e-07 prot_Q9HBH5 [extracellular] + pmet_HMR_6925_REV [cytosol] => 4-methyl-2-oxopentanoate [cytosol] + H+ [cytosol] + NADH [cytosol]
   Genes: RDH14

162. (No2) (HMR_6925No2)
   0.0015753 prot_Q9H2F3 [extracellular] + pmet_HMR_6925 [cytosol] => alpha-hydroxyisocaproic acid [cytosol] + NAD+ [cytosol]
   Genes: HSD3B7

163. (No3) (HMR_6925No3)
   5.4466e-07 prot_Q13268 [extracellular] + pmet_HMR_6925 [cytosol] => alpha-hydroxyisocaproic acid [cytosol] + NAD+ [cytosol]
   Genes: DHRS2

164. (No4) (HMR_6925No4)
   5.4466e-07 prot_Q9BUP3 [extracellular] + pmet_HMR_6925 [cytosol] => alpha-hydroxyisocaproic acid [cytosol] + NAD+ [cytosol]
   Genes: HTATIP2

165. (No5) (HMR_6925No5)
   0.00092593 prot_Q8IZV5 [extracellular] + pmet_HMR_6925 [cytosol] => alpha-hydroxyisocaproic acid [cytosol] + NAD+ [cytosol]
   Genes: RDH10

166. (No6) (HMR_6925No6)
   5.4466e-07 prot_Q5I0G3 [extracellular] + pmet_HMR_6925 [cytosol] => alpha-hydroxyisocaproic acid [cytosol] + NAD+ [cytosol]
   Genes: MDH1B

167. (No7) (HMR_6925No7)
   5.4466e-07 prot_Q96NR8 [extracellular] + pmet_HMR_6925 [cytosol] => alpha-hydroxyisocaproic acid [cytosol] + NAD+ [cytosol]
   Genes: RDH12

168. (No8) (HMR_6925No8)
   5.4466e-07 prot_Q8N4T8 [extracellular] + pmet_HMR_6925 [cytosol] => alpha-hydroxyisocaproic acid [cytosol] + NAD+ [cytosol]
   Genes: CBR4

169. (No9) (HMR_6925No9)
   5.4466e-07 prot_Q13363 [extracellular] + pmet_HMR_6925 [cytosol] => alpha-hydroxyisocaproic acid [cytosol] + NAD+ [cytosol]
   Genes: CTBP1

170. (No10) (HMR_6925No10)
   5.4466e-07 prot_Q8NBN7 [extracellular] + pmet_HMR_6925 [cytosol] => alpha-hydroxyisocaproic acid [cytosol] + NAD+ [cytosol]
   Genes: RDH13

171. (No11) (HMR_6925No11)
   3.7538e-07 prot_Q9BUT1 [extracellular] + pmet_HMR_6925 [cytosol] => alpha-hydroxyisocaproic acid [cytosol] + NAD+ [cytosol]
   Genes: BDH2

172. (No12) (HMR_6925No12)
   5.4466e-07 prot_Q7Z5J1 [extracellular] + pmet_HMR_6925 [cytosol] => alpha-hydroxyisocaproic acid [cytosol] + NAD+ [cytosol]
   Genes: HSD11B1L

173. (No13) (HMR_6925No13)
   5.4466e-07 prot_Q8NEX9 [extracellular] + pmet_HMR_6925 [cytosol] => alpha-hydroxyisocaproic acid [cytosol] + NAD+ [cytosol]
   Genes: SDR9C7

174. (No14) (HMR_6925No14)
   0.013889 prot_Q8N3Y7 [extracellular] + pmet_HMR_6925 [cytosol] => alpha-hydroxyisocaproic acid [cytosol] + NAD+ [cytosol]
   Genes: SDR16C5

175. (No15) (HMR_6925No15)
   5.4466e-07 prot_P80365 [extracellular] + pmet_HMR_6925 [cytosol] => alpha-hydroxyisocaproic acid [cytosol] + NAD+ [cytosol]
   Genes: HSD11B2

176. (No16) (HMR_6925No16)
   5.4466e-07 prot_A6NKP2 [extracellular] + pmet_HMR_6925 [cytosol] => alpha-hydroxyisocaproic acid [cytosol] + NAD+ [cytosol]
   Genes: SDR42E2

177. (No17) (HMR_6925No17)
   5.4466e-07 prot_Q8WUS8 [extracellular] + pmet_HMR_6925 [cytosol] => alpha-hydroxyisocaproic acid [cytosol] + NAD+ [cytosol]
   Genes: SDR42E1

178. (No18) (HMR_6925No18)
   5.4466e-07 prot_Q9NZC7 [extracellular] + pmet_HMR_6925 [cytosol] => alpha-hydroxyisocaproic acid [cytosol] + NAD+ [cytosol]
   Genes: WWOX

179. (No19) (HMR_6925No19)
   0.00047483 prot_Q04828 [extracellular] + pmet_HMR_6925 [cytosol] => alpha-hydroxyisocaproic acid [cytosol] + NAD+ [cytosol]
   Genes: AKR1C1

180. (No20) (HMR_6925No20)
   5.4466e-07 prot_P11766 [extracellular] + pmet_HMR_6925 [cytosol] => alpha-hydroxyisocaproic acid [cytosol] + NAD+ [cytosol]
   Genes: ADH5

181. (No21) (HMR_6925No21)
   5.4466e-07 prot_O60218 [extracellular] + pmet_HMR_6925 [cytosol] => alpha-hydroxyisocaproic acid [cytosol] + NAD+ [cytosol]
   Genes: AKR1B10

182. (No22) (HMR_6925No22)
   4.7893e-05 prot_Q8NBQ5 [extracellular] + pmet_HMR_6925 [cytosol] => alpha-hydroxyisocaproic acid [cytosol] + NAD+ [cytosol]
   Genes: HSD17B11

183. (No23) (HMR_6925No23)
   0.00066138 prot_P17516 [extracellular] + pmet_HMR_6925 [cytosol] => alpha-hydroxyisocaproic acid [cytosol] + NAD+ [cytosol]
   Genes: AKR1C4

184. (No24) (HMR_6925No24)
   0.0004067 prot_Q92506 [extracellular] + pmet_HMR_6925 [cytosol] => alpha-hydroxyisocaproic acid [cytosol] + NAD+ [cytosol]
   Genes: HSD17B8

185. (No25) (HMR_6925No25)
   4.7893e-05 prot_C9JRZ8 [extracellular] + pmet_HMR_6925 [cytosol] => alpha-hydroxyisocaproic acid [cytosol] + NAD+ [cytosol]
   Genes: AKR1B15

186. (No26) (HMR_6925No26)
   5.4466e-07 prot_Q9HBH5 [extracellular] + pmet_HMR_6925 [cytosol] => alpha-hydroxyisocaproic acid [cytosol] + NAD+ [cytosol]
   Genes: RDH14

187. (No1) (HMR_3790No1)
   2-methyl-3-oxopropanoate [cytosol] + H2O [cytosol] + O2 [cytosol] + 9.2593e-06 prot_Q06278 [extracellular] => H+ [cytosol] + H2O2 [cytosol] + methylmalonate [cytosol]
   Genes: AOX1

188. Methylmalonyl Coenzyme A Decarboxylase (No1) (MMCDNo1)
   H+ [cytosol] + methylmalonyl-CoA [cytosol] + 2.0576e-06 prot_O95822 [extracellular] => CO2 [cytosol] + propanoyl-CoA [cytosol]
   Genes: MLYCD

189. Methylmalonyl Coenzyme A Decarboxylase, Peroxisomal (No1) (MMCDpNo1)
   H+ [peroxisome] + methylmalonyl-CoA [peroxisome] + 2.0576e-06 prot_O95822 [extracellular] => CO2 [peroxisome] + propanoyl-CoA [peroxisome]
   Genes: MLYCD

Genes: HADHA, HADHB, ACAA2, PCCB, PCCA, ACADM, MCEE, MMUT, BCAT1, BCAT2, HSD17B10, HIBADH, HADH, ALDH6A1, ALDH3A2, ALDH2, ALDH1B1, ALDH9A1, ALDH7A1, DBT, BCKDHB, TMEM91, BCKDHA, ALOXE3, ALOX12B, IDO2, HSD17B14, HSD3B7, DHRS2, HTATIP2, RDH10, MDH1B, RDH12, CBR4, CTBP1, RDH13, BDH2, HSD11B1L, SDR9C7, SDR16C5, HSD11B2, SDR42E2, SDR42E1, WWOX, AKR1C1, ADH5, AKR1B10, HSD17B11, AKR1C4, HSD17B8, AKR1B15, RDH14, MCCC1, MCCC2, ABAT, MLYCD, ACADS, ACADSB, EHHADH, ECHS1, HIBCH, AOX1, IVD, AUH, AGXT2, ACSS3, ACSS2, ACSS1, LDHB, LDHA, UEVLD, LDHC, LDHAL6A, LDHAL6B